# Cardiolipin Biosynthesis CL(i-14:0/i-12:0/i-21:0/i-14:0) (SMP0061924, PW062876)

Organism: Homo sapiens
Category: Disease

## Description
Cardiolipin (CL) is an important component of the inner mitochondrial membrane where it constitutes about 20% of the total lipid composition. It is essential for the optimal function of numerous enzymes that are involved in mitochondrial energy metabolism. (Wikipedia) Cardiolipin biosynthesis occurs mainly in the mitochondria, but there also exists an alternative synthesis route for CDP-diacylglycerol that takes place in the endoplasmic reticulum. This second route may supplement this pathway. All membrane-localized enzymes are coloured dark green in the image. First, dihydroxyacetone phosphate (or glycerone phosphate) from glycolysis is used by the cytosolic enzyme glycerol-3-phosphate dehydrogenase [NAD(+)] to synthesize sn-glycerol 3-phosphate. Second, the mitochondrial outer membrane enzyme glycerol-3-phosphate acyltransferase esterifies an acyl-group to the sn-1 position of sn-glycerol 3-phosphate to form 1-acyl-sn-glycerol 3-phosphate (lysophosphatidic acid or LPA). Third, the enzyme 1-acyl-sn-glycerol-3-phosphate acyltransferase converts LPA into phosphatidic acid (PA or 1,2-diacyl-sn-glycerol 3-phosphate) by esterifying an acyl-group to the sn-2 position of the glycerol backbone. PA is then transferred to the inner mitochondrial membrane to continue cardiolipin synthesis. Fourth, magnesium-dependent phosphatidate cytidylyltransferase catalyzes the conversion of PA into CDP-diacylglycerol. Fifth, CDP-diacylglycerol--glycerol-3-phosphate 3-phosphatidyltransferase synthesizes phosphatidylglycerophosphate (PGP). Sixth, phosphatidylglycerophosphatase and protein-tyrosine phosphatase dephosphorylates PGP to form phosphatidylglycerol (PG). Last, cardiolipin synthase catalyzes the synthesis of cardiolipin by transferring a phosphatidyl group from a second CDP-diacylglycerol to PG. It requires a divalent metal cation cofactor. Newly synthesized cardiolipins undergo remodeling, a process carried out by the enzyme tafazzin. A mutated tafazzin gene disrupts this post-synthetic remodeling and causes Barth syndrome (BTHS), an X-linked human disease (PMID: 16973164). BTHS patients seem to lack acyl specificity and consequently, many potential cardiolipin species can exist (PMID: 16226238).

## Reactions
1. NADH + Dihydroxyacetone phosphate + Hydrogen Ion => NAD + Glycerol 3-phosphate; catalyst: Glycerol-3-phosphate dehydrogenase [NAD(+)], cytoplasmic (GPD1)
2. Isotetradecanoyl-CoA + Glycerol 3-phosphate => Coenzyme A + LPA(i-14:0/0:0); catalyst: Glycerol-3-phosphate acyltransferase 1, mitochondrial (GPAM)
3. LPA(i-14:0/0:0) + Isododecanoyl-CoA => Coenzyme A + PA(i-14:0/i-12:0); catalyst: 1-acyl-sn-glycerol-3-phosphate acyltransferase epsilon (AGPAT5)
4. PA(i-14:0/i-12:0) + Cytidine triphosphate => CDP-DG(i-14:0/i-12:0) + Pyrophosphate; catalyst: Phosphatidate cytidylyltransferase 2 (CDS2); EC 2.7.7.41
5. CDP-DG(i-14:0/i-12:0) + Glycerol 3-phosphate => Cytidine monophosphate + PGP(i-14:0/i-12:0); catalyst: CDP-diacylglycerol--glycerol-3-phosphate 3-phosphatidyltransferase, mitochondrial (PGS1); EC 2.7.8.5
6. Water + PGP(i-14:0/i-12:0) => PG(i-14:0/i-12:0) + Phosphate; catalyst: Phosphatidylglycerophosphatase and protein-tyrosine phosphatase 1 (PTPMT1)
7. PG(i-14:0/i-12:0) + CDP-DG(i-21:0/i-14:0) => Cytidine monophosphate + CL(i-14:0/i-12:0/i-21:0/i-14:0); catalyst: Cardiolipin synthase (CRLS1)

## Linked pathways
Glycolysis via Dihydroxyacetone phosphate

## Proteins
Phosphatidate cytidylyltransferase 2 (CDS2, O95674); Cardiolipin synthase (CRLS1, Q9UJA2); CDP-diacylglycerol--glycerol-3-phosphate 3-phosphatidyltransferase, mitochondrial (PGS1, Q32NB8); Glycerol-3-phosphate acyltransferase 1, mitochondrial (GPAM, Q9HCL2); Glycerol-3-phosphate dehydrogenase [NAD(+)], cytoplasmic (GPD1, P21695); Phosphatidylglycerophosphatase and protein-tyrosine phosphatase 1 (PTPMT1, Q8WUK0); 1-acyl-sn-glycerol-3-phosphate acyltransferase epsilon (AGPAT5, Q9NUQ2)

## Metabolites
CDP-DG(i-14:0/i-12:0); CDP-DG(i-21:0/i-14:0); CL(i-14:0/i-12:0/i-21:0/i-14:0); Coenzyme A; Cytidine monophosphate; Cytidine triphosphate; Dihydroxyacetone phosphate; Glycerol 3-phosphate; Hydrogen Ion; Isododecanoyl-CoA; Isotetradecanoyl-CoA; LPA(i-14:0/0:0); NAD; NADH; PA(i-14:0/i-12:0); PG(i-14:0/i-12:0); PGP(i-14:0/i-12:0); Phosphate; Pyrophosphate; Water

## References
PMID 16678169, PMID 21173190, PMID 22409430, PMID 18238778, PMID 16460752, PMID 24549054, PMID 7772607, PMID 14702039, PMID 17974005